One subsystem of modelKMX_BGL (edkerk/pcSecYeastSpecies), a genome-scale metabolic model of an organism or community that the file does not name: 21465 reactions and 269 genes (part 63 of 97).
The model file names no subsystems; reactions are grouped by the subsystem or pathway that their identifiers have in BiGG, VMH, KEGG or MetaCyc, so a group may be only a fragment of its pathway.

12827. r_1335_24_rvs_complex_formation
   KLMA_70145_folding [cell envelope] => r 1335 24 rvs complex [cytoplasm]

12828. r_1336_24_fwd_complex_formation
   KLMA_70145_folding [cell envelope] => r 1336 24 fwd complex [cytoplasm]

12829. r_1336_24_rvs_complex_formation
   KLMA_70145_folding [cell envelope] => r 1336 24 rvs complex [cytoplasm]

12830. r_1337_24_fwd_complex_formation
   KLMA_70145_folding [cell envelope] => r 1337 24 fwd complex [cytoplasm]

12831. r_1337_24_rvs_complex_formation
   KLMA_70145_folding [cell envelope] => r 1337 24 rvs complex [cytoplasm]

12832. r_1338_24_fwd_complex_formation
   KLMA_70145_folding [cell envelope] => r 1338 24 fwd complex [cytoplasm]

12833. r_1338_24_rvs_complex_formation
   KLMA_70145_folding [cell envelope] => r 1338 24 rvs complex [cytoplasm]

12834. r_1339_24_fwd_complex_formation
   KLMA_70145_folding [cell envelope] => r 1339 24 fwd complex [cytoplasm]

12835. r_1339_24_rvs_complex_formation
   KLMA_70145_folding [cell envelope] => r 1339 24 rvs complex [cytoplasm]

12836. r_1343_24_fwd_complex_formation
   KLMA_70145_folding [cell envelope] => r 1343 24 fwd complex [cytoplasm]

12837. r_1343_24_rvs_complex_formation
   KLMA_70145_folding [cell envelope] => r 1343 24 rvs complex [cytoplasm]

12838. r_1344_24_fwd_complex_formation
   KLMA_70145_folding [cell envelope] => r 1344 24 fwd complex [cytoplasm]

12839. r_1344_24_rvs_complex_formation
   KLMA_70145_folding [cell envelope] => r 1344 24 rvs complex [cytoplasm]

12840. r_1350_24_fwd_complex_formation
   KLMA_70145_folding [cell envelope] => r 1350 24 fwd complex [cytoplasm]

12841. r_1350_24_rvs_complex_formation
   KLMA_70145_folding [cell envelope] => r 1350 24 rvs complex [cytoplasm]

12842. r_1355_24_fwd_complex_formation
   KLMA_70145_folding [cell envelope] => r 1355 24 fwd complex [cytoplasm]

12843. r_1355_24_rvs_complex_formation
   KLMA_70145_folding [cell envelope] => r 1355 24 rvs complex [cytoplasm]

12844. r_1380_22_fwd_complex_formation
   KLMA_70145_folding [cell envelope] => r 1380 22 fwd complex [cytoplasm]

12845. r_1380_22_rvs_complex_formation
   KLMA_70145_folding [cell envelope] => r 1380 22 rvs complex [cytoplasm]

12846. r_1381_22_fwd_complex_formation
   KLMA_70145_folding [cell envelope] => r 1381 22 fwd complex [cytoplasm]

12847. r_1381_22_rvs_complex_formation
   KLMA_70145_folding [cell envelope] => r 1381 22 rvs complex [cytoplasm]

12848. r_1382_25_fwd_complex_formation
   KLMA_70145_folding [cell envelope] => r 1382 25 fwd complex [cytoplasm]

12849. r_1382_25_rvs_complex_formation
   KLMA_70145_folding [cell envelope] => r 1382 25 rvs complex [cytoplasm]

12850. r_1383_9_fwd_complex_formation
   KLMA_70145_folding [cell envelope] => r 1383 9 fwd complex [cytoplasm]

12851. r_1383_9_rvs_complex_formation
   KLMA_70145_folding [cell envelope] => r 1383 9 rvs complex [cytoplasm]

12852. r_1390_24_fwd_complex_formation
   KLMA_70145_folding [cell envelope] => r 1390 24 fwd complex [cytoplasm]

12853. r_1390_24_rvs_complex_formation
   KLMA_70145_folding [cell envelope] => r 1390 24 rvs complex [cytoplasm]

12854. r_1398_24_fwd_complex_formation
   KLMA_70145_folding [cell envelope] => r 1398 24 fwd complex [cytoplasm]

12855. r_1398_24_rvs_complex_formation
   KLMA_70145_folding [cell envelope] => r 1398 24 rvs complex [cytoplasm]

12856. r_1426_16_fwd_complex_formation
   KLMA_70145_folding [cell envelope] => r 1426 16 fwd complex [cytoplasm]

12857. r_1426_16_rvs_complex_formation
   KLMA_70145_folding [cell envelope] => r 1426 16 rvs complex [cytoplasm]

12858. r_1434_16_fwd_complex_formation
   KLMA_70145_folding [cell envelope] => r 1434 16 fwd complex [cytoplasm]

12859. r_1434_16_rvs_complex_formation
   KLMA_70145_folding [cell envelope] => r 1434 16 rvs complex [cytoplasm]

12860. r_1562_26_fwd_complex_formation
   KLMA_70145_folding [cell envelope] => r 1562 26 fwd complex [cytoplasm]

12861. r_1562_26_rvs_complex_formation
   KLMA_70145_folding [cell envelope] => r 1562 26 rvs complex [cytoplasm]

12862. r_1568_26_fwd_complex_formation
   KLMA_70145_folding [cell envelope] => r 1568 26 fwd complex [cytoplasm]

12863. r_1568_26_rvs_complex_formation
   KLMA_70145_folding [cell envelope] => r 1568 26 rvs complex [cytoplasm]

12864. r_1569_26_fwd_complex_formation
   KLMA_70145_folding [cell envelope] => r 1569 26 fwd complex [cytoplasm]

12865. r_1569_26_rvs_complex_formation
   KLMA_70145_folding [cell envelope] => r 1569 26 rvs complex [cytoplasm]

12866. KLMA_70152 Signal peptidase
   H2O [cytoplasm] + KLMA 70152 translocate 3 [cytoplasm] => KLMA_70152 [endoplasmic reticulum] + KLMA_70152_sp [endoplasmic reticulum]

12867. KLMA_70152_OG_EROG_Pmt2p_Pmt5p_Pmt1p_Pmt6p_Pmt4p_Pmt3p_complex ER O-glycosylation
   dolichyl D-mannosyl phosphate [endoplasmic reticulum] + KLMA_70152 [endoplasmic reticulum] => dolichyl phosphate[endoplasmic reticulum] + KLMA_70152_OG_M1 [endoplasmic reticulum]

12868. KLMA_70152_OG_M1_ERNG_NG_OSTC_complex ER N-glycosylation
   Glucose(3)Mannose(9)GlucoseNAc(2)-PP-dolichol [endoplasmic reticulum] + KLMA_70152_OG_M1 [endoplasmic reticulum] => dolichyl phosphate[endoplasmic reticulum] + KLMA_70152_OG_M1_G3M9 [endoplasmic reticulum]

12869. KLMA_70152_export sp to cytosol
   KLMA_70152_sp [endoplasmic reticulum] => KLMA 70152 sp [cytoplasm]

12870. KLMA_70152_OG_M1_M9_Survaliancecplx formation of misfoled protein_Yos9p_Hrd1p_Hrd3p
   8 Ubiquitin for Transfer [cytoplasm] + KLMA_70152_OG_M1_M9_misf_G5 [endoplasmic reticulum] => 8 Ubiquitin [cytoplasm] + KLMA 70152 OG M1 M9 misf G6 [cytoplasm]

12871. KLMA 70152 OG M1 M9 ERAD sec Dsk2p Rad23p Png1p Uba1p complex
   KLMA 70152 OG M1 M9 misf G6 [cytoplasm] => 2 N-acetyl-alpha-D-glucosamine 1-phosphate [cytoplasm] + 8 D-mannose [endoplasmic reticulum] + KLMA 70152 misfolding [cytoplasm]

12872. KLMA_70152_OG_M1_M8_GNG_G4_GOG_G2_mature_Direct vacuol transit pathway_Apl6p_Aps3p_Apm3p_Apl5p_Vam3p_Clc1p_Chc1p_Arf1p_Swa2p_Vps1p
   4 H2O [cytoplasm] + 4 GTP [cytoplasm] + KLMA 70152 OG M1 M8 GNG G4 GOG G2 mature[Golgi] [Golgi] => 4 H+ [cytoplasm] + 4 phosphate [cytoplasm] + 4 GDP [cytoplasm] + KLMA_70152_folding [vacuolar membrane]

12873. r_1318_6_complex_formation
   KLMA_70152_folding [vacuolar membrane] => r 1318 6 complex [cytoplasm]

12874. r_1319_6_fwd_complex_formation
   KLMA_70152_folding [vacuolar membrane] => r 1319 6 fwd complex [cytoplasm]

12875. r_1319_6_rvs_complex_formation
   KLMA_70152_folding [vacuolar membrane] => r 1319 6 rvs complex [cytoplasm]

12876. r_1327_6_complex_formation
   KLMA_70152_folding [vacuolar membrane] => r 1327 6 complex [cytoplasm]

12877. r_1330_6_complex_formation
   KLMA_70152_folding [vacuolar membrane] => r 1330 6 complex [cytoplasm]

12878. r_1342_6_complex_formation
   KLMA_70152_folding [vacuolar membrane] => r 1342 6 complex [cytoplasm]

12879. r_1354_6_complex_formation
   KLMA_70152_folding [vacuolar membrane] => r 1354 6 complex [cytoplasm]

12880. r_1356_4_complex_formation
   KLMA_70152_folding [vacuolar membrane] => r 1356 4 complex [cytoplasm]

12881. r_1357_7_complex_formation
   KLMA_70152_folding [vacuolar membrane] => r 1357 7 complex [cytoplasm]

12882. r_1358_2_complex_formation
   KLMA_70152_folding [vacuolar membrane] => r 1358 2 complex [cytoplasm]

12883. r_1361_6_complex_formation
   KLMA_70152_folding [vacuolar membrane] => r 1361 6 complex [cytoplasm]

12884. r_1362_4_complex_formation
   KLMA_70152_folding [vacuolar membrane] => r 1362 4 complex [cytoplasm]

12885. r_1363_7_complex_formation
   KLMA_70152_folding [vacuolar membrane] => r 1363 7 complex [cytoplasm]

12886. r_1364_6_complex_formation
   KLMA_70152_folding [vacuolar membrane] => r 1364 6 complex [cytoplasm]

12887. r_1365_6_complex_formation
   KLMA_70152_folding [vacuolar membrane] => r 1365 6 complex [cytoplasm]

12888. r_1367_7_complex_formation
   KLMA_70152_folding [vacuolar membrane] => r 1367 7 complex [cytoplasm]

12889. r_1368_4_complex_formation
   KLMA_70152_folding [vacuolar membrane] => r 1368 4 complex [cytoplasm]

12890. r_1369_6_complex_formation
   KLMA_70152_folding [vacuolar membrane] => r 1369 6 complex [cytoplasm]

12891. r_1371_6_complex_formation
   KLMA_70152_folding [vacuolar membrane] => r 1371 6 complex [cytoplasm]

12892. r_1373_6_complex_formation
   KLMA_70152_folding [vacuolar membrane] => r 1373 6 complex [cytoplasm]

12893. r_1374_6_complex_formation
   KLMA_70152_folding [vacuolar membrane] => r 1374 6 complex [cytoplasm]

12894. r_1375_6_complex_formation
   KLMA_70152_folding [vacuolar membrane] => r 1375 6 complex [cytoplasm]

12895. r_1376_6_complex_formation
   KLMA_70152_folding [vacuolar membrane] => r 1376 6 complex [cytoplasm]

12896. r_1377_7_complex_formation
   KLMA_70152_folding [vacuolar membrane] => r 1377 7 complex [cytoplasm]

12897. r_1378_7_complex_formation
   KLMA_70152_folding [vacuolar membrane] => r 1378 7 complex [cytoplasm]

12898. r_1379_6_complex_formation
   KLMA_70152_folding [vacuolar membrane] => r 1379 6 complex [cytoplasm]

12899. r_1401_6_complex_formation
   KLMA_70152_folding [vacuolar membrane] => r 1401 6 complex [cytoplasm]

12900. r_1402_6_complex_formation
   KLMA_70152_folding [vacuolar membrane] => r 1402 6 complex [cytoplasm]

12901. r_1403_6_complex_formation
   KLMA_70152_folding [vacuolar membrane] => r 1403 6 complex [cytoplasm]

12902. r_1559_6_complex_formation
   KLMA_70152_folding [vacuolar membrane] => r 1559 6 complex [cytoplasm]

12903. r_1560_6_complex_formation
   KLMA_70152_folding [vacuolar membrane] => r 1560 6 complex [cytoplasm]

12904. Importing KLMA_70175 into m
   KLMA 70175 peptide [cytoplasm] => KLMA 70175 peptide [mitochondrion]

12905. export KLMA_70175 subunit from m
   KLMA 70175 subunit [mitochondrion] => KLMA 70175 subunit [cytoplasm]

12906. Importing KLMA_70184 into m
   KLMA 70184 peptide [cytoplasm] => KLMA 70184 peptide [mitochondrion]

12907. export KLMA_70184 subunit from m
   KLMA 70184 subunit [mitochondrion] => KLMA 70184 subunit [cytoplasm]

12908. KLMA_70185 Signal peptidase
   H2O [cytoplasm] + KLMA 70185 translocate 3 [cytoplasm] => KLMA_70185 [endoplasmic reticulum] + KLMA_70185_sp [endoplasmic reticulum]

12909. KLMA_70185_ERNG_NG_OSTC_complex ER N-glycosylation
   Glucose(3)Mannose(9)GlucoseNAc(2)-PP-dolichol [endoplasmic reticulum] + KLMA_70185 [endoplasmic reticulum] => dolichyl phosphate[endoplasmic reticulum] + KLMA_70185_G3M9 [endoplasmic reticulum]

12910. KLMA_70185_export sp to cytosol
   KLMA_70185_sp [endoplasmic reticulum] => KLMA 70185 sp [cytoplasm]

12911. KLMA 70185 M9 ERADM sec Sbh1p Sss1p Ssh1p Cdc48p Ubx2p Ufd1p Npl4p complex
   8 Ubiquitin for Transfer [cytoplasm] + KLMA_70185_M9_misf_G5 [endoplasmic reticulum] => 8 Ubiquitin [cytoplasm] + KLMA 70185 M9 misf G6 [cytoplasm]

12912. KLMA 70185 M9 ERAD sec Dsk2p Rad23p Png1p Uba1p complex
   KLMA 70185 M9 misf G6 [cytoplasm] => 2 N-acetyl-alpha-D-glucosamine 1-phosphate [cytoplasm] + 7 D-mannose [endoplasmic reticulum] + KLMA 70185 misfolding [cytoplasm]

12913. KLMA 70185 M8 GNG G4 mature GLER COPI formation Arf1p Gea1p Gea2p Rer1p Erd2p Cop1p Sec26p Sec27p Sec21p Ret2p Sec28p Ret3p
   2 H2O [cytoplasm] + 2 GTP [cytoplasm] + KLMA 70185 M8 GNG G4 mature[Golgi] [Golgi] => 2 H+ [cytoplasm] + 2 phosphate [cytoplasm] + 2 GDP [cytoplasm] + KLMA 70185 M8 GNG G4 mature COPI G1 [cytoplasm]

12914. KLMA 70185 M8 GNG G4 mature GLER COPI uncoating and fission Rer1p Ret2p Cop1p Sec27p Sec21p Bet1p
   KLMA 70185 M8 GNG G4 mature COPI G1 [cytoplasm] => KLMA_70185_mature [endoplasmic reticulum]

12915. KLMA_70185_M8_GNG_G4_mature_GLER3_final demand
   KLMA_70185_mature [endoplasmic reticulum] => KLMA_70185_folding [endoplasmic reticulum membrane]

12916. r_0333_complex_formation
   KLMA_70185_folding [endoplasmic reticulum membrane] => r 0333 complex [cytoplasm]

12917. r_0334_complex_formation
   KLMA_70185_folding [endoplasmic reticulum membrane] => r 0334 complex [cytoplasm]

12918. KLMA_70186_Post_translation_PSTA_sec_BIP_NEFS_complex
   13 ATP [cytoplasm] + 13 H2O [cytoplasm] + KLMA 70186 translocate 3 [cytoplasm] => 13 H+ [cytoplasm] + 13 ADP [cytoplasm] + 13 phosphate [cytoplasm] + KLMA_70186 [endoplasmic reticulum]

12919. KLMA_70186_Survaliancecplx formation of misfoled protein_Yos9p_Hrd1p_Hrd3p
   8 Ubiquitin for Transfer [cytoplasm] + KLMA_70186_misf_G5 [endoplasmic reticulum] => 8 Ubiquitin [cytoplasm] + KLMA 70186 misf G6 [cytoplasm]

12920. KLMA 70186 mature LDSV Arf1p Sec3p Sec5p Sec6p Sec8p Sec10p Sec15p Exo70p Exo84p Sec4p Chc1p Clc1p
   H2O [cytoplasm] + GTP [cytoplasm] + KLMA 70186 mature[Golgi] [Golgi] => H+ [cytoplasm] + phosphate [cytoplasm] + GDP [cytoplasm] + KLMA_70186_folding [cell envelope]

12921. r_1320_3_complex_formation
   KLMA_70186_folding [cell envelope] => r 1320 3 complex [cytoplasm]

12922. r_1329_3_complex_formation
   KLMA_70186_folding [cell envelope] => r 1329 3 complex [cytoplasm]

12923. r_1351_3_complex_formation
   KLMA_70186_folding [cell envelope] => r 1351 3 complex [cytoplasm]

12924. r_1386_3_complex_formation
   KLMA_70186_folding [cell envelope] => r 1386 3 complex [cytoplasm]

12925. r_1387_3_complex_formation
   KLMA_70186_folding [cell envelope] => r 1387 3 complex [cytoplasm]

12926. KLMA_70191 Signal peptidase
   H2O [cytoplasm] + KLMA 70191 translocate 3 [cytoplasm] => KLMA_70191 [endoplasmic reticulum] + KLMA_70191_sp [endoplasmic reticulum]

12927. KLMA_70191_OG_EROG_Pmt2p_Pmt5p_Pmt1p_Pmt6p_Pmt4p_Pmt3p_complex ER O-glycosylation
   dolichyl D-mannosyl phosphate [endoplasmic reticulum] + KLMA_70191 [endoplasmic reticulum] => dolichyl phosphate[endoplasmic reticulum] + KLMA_70191_OG_M1 [endoplasmic reticulum]

12928. KLMA_70191_OG_M1_ERNG_NG_OSTC_complex ER N-glycosylation
   10 Glucose(3)Mannose(9)GlucoseNAc(2)-PP-dolichol [endoplasmic reticulum] + KLMA_70191_OG_M1 [endoplasmic reticulum] => 10 dolichyl phosphate[endoplasmic reticulum] + KLMA_70191_OG_M1_G3M9 [endoplasmic reticulum]

12929. KLMA_70191_export sp to cytosol
   KLMA_70191_sp [endoplasmic reticulum] => KLMA 70191 sp [cytoplasm]

12930. KLMA_70191_OG_M1_M9_Survaliancecplx formation of misfoled protein_Yos9p_Hrd1p_Hrd3p
   8 Ubiquitin for Transfer [cytoplasm] + KLMA_70191_OG_M1_M9_misf_G5 [endoplasmic reticulum] => 8 Ubiquitin [cytoplasm] + KLMA 70191 OG M1 M9 misf G6 [cytoplasm]

12931. KLMA 70191 OG M1 M9 ERAD sec Dsk2p Rad23p Png1p Uba1p complex
   KLMA 70191 OG M1 M9 misf G6 [cytoplasm] => 20 N-acetyl-alpha-D-glucosamine 1-phosphate [cytoplasm] + 71 D-mannose [endoplasmic reticulum] + KLMA 70191 misfolding [cytoplasm]

12932. KLMA 70191 OG M1 M8 GNG G4 GOG G2 mature LDSV Arf1p Sec3p Sec5p Sec6p Sec8p Sec10p Sec15p Exo70p Exo84p Sec4p Chc1p Clc1p
   H2O [cytoplasm] + GTP [cytoplasm] + KLMA 70191 OG M1 M8 GNG G4 GOG G2 mature[Golgi] [Golgi] => H+ [cytoplasm] + phosphate [cytoplasm] + GDP [cytoplasm] + KLMA_70191_folding [cell envelope]

12933. r_1222_3_complex_formation
   KLMA_70191_folding [cell envelope] => r 1222 3 complex [cytoplasm]

12934. r_1232_3_complex_formation
   KLMA_70191_folding [cell envelope] => r 1232 3 complex [cytoplasm]

12935. r_1234_3_complex_formation
   KLMA_70191_folding [cell envelope] => r 1234 3 complex [cytoplasm]

12936. r_1236_3_complex_formation
   KLMA_70191_folding [cell envelope] => r 1236 3 complex [cytoplasm]

12937. r_1240_3_complex_formation
   KLMA_70191_folding [cell envelope] => r 1240 3 complex [cytoplasm]

12938. r_1248_5_complex_formation
   KLMA_70191_folding [cell envelope] => r 1248 5 complex [cytoplasm]

12939. r_1260_5_complex_formation
   KLMA_70191_folding [cell envelope] => r 1260 5 complex [cytoplasm]

12940. r_1276_3_complex_formation
   KLMA_70191_folding [cell envelope] => r 1276 3 complex [cytoplasm]

12941. r_1277_3_complex_formation
   KLMA_70191_folding [cell envelope] => r 1277 3 complex [cytoplasm]

12942. r_1278_3_complex_formation
   KLMA_70191_folding [cell envelope] => r 1278 3 complex [cytoplasm]

12943. r_1288_3_complex_formation
   KLMA_70191_folding [cell envelope] => r 1288 3 complex [cytoplasm]

12944. r_1307_3_complex_formation
   KLMA_70191_folding [cell envelope] => r 1307 3 complex [cytoplasm]

12945. r_1308_3_complex_formation
   KLMA_70191_folding [cell envelope] => r 1308 3 complex [cytoplasm]

12946. KLMA_70199 Signal peptidase
   H2O [cytoplasm] + KLMA 70199 translocate 3 [cytoplasm] => KLMA_70199 [endoplasmic reticulum] + KLMA_70199_sp [endoplasmic reticulum]

12947. KLMA_70199_OG_EROG_Pmt2p_Pmt5p_Pmt1p_Pmt6p_Pmt4p_Pmt3p_complex ER O-glycosylation
   dolichyl D-mannosyl phosphate [endoplasmic reticulum] + KLMA_70199 [endoplasmic reticulum] => dolichyl phosphate[endoplasmic reticulum] + KLMA_70199_OG_M1 [endoplasmic reticulum]

12948. KLMA_70199_OG_M1_ERNG_NG_OSTC_complex ER N-glycosylation
   5 Glucose(3)Mannose(9)GlucoseNAc(2)-PP-dolichol [endoplasmic reticulum] + KLMA_70199_OG_M1 [endoplasmic reticulum] => 5 dolichyl phosphate[endoplasmic reticulum] + KLMA_70199_OG_M1_G3M9 [endoplasmic reticulum]

12949. KLMA_70199_export sp to cytosol
   KLMA_70199_sp [endoplasmic reticulum] => KLMA 70199 sp [cytoplasm]

12950. KLMA 70199 OG M1 M9 ERADM sec Sbh1p Sss1p Ssh1p Cdc48p Ubx2p Ufd1p Npl4p complex
   8 Ubiquitin for Transfer [cytoplasm] + KLMA_70199_OG_M1_M9_misf_G5 [endoplasmic reticulum] => 8 Ubiquitin [cytoplasm] + KLMA 70199 OG M1 M9 misf G6 [cytoplasm]

12951. KLMA 70199 OG M1 M9 ERAD sec Dsk2p Rad23p Png1p Uba1p complex
   KLMA 70199 OG M1 M9 misf G6 [cytoplasm] => 10 N-acetyl-alpha-D-glucosamine 1-phosphate [cytoplasm] + 36 D-mannose [endoplasmic reticulum] + KLMA 70199 misfolding [cytoplasm]

12952. KLMA 70199 OG M1 M8 GNG G4 GOG G2 mature GLER COPI formation Arf1p Gea1p Gea2p Rer1p Erd2p Cop1p Sec26p Sec27p Sec21p Ret2p Sec28p Ret3p
   2 H2O [cytoplasm] + 2 GTP [cytoplasm] + KLMA 70199 OG M1 M8 GNG G4 GOG G2 mature[Golgi] [Golgi] => 2 H+ [cytoplasm] + 2 phosphate [cytoplasm] + 2 GDP [cytoplasm] + KLMA 70199 OG M1 M8 GNG G4 GOG G2 mature COPI G1 [cytoplasm]

12953. KLMA 70199 OG M1 M8 GNG G4 GOG G2 mature GLER COPI uncoating and fission Rer1p Ret2p Cop1p Sec27p Sec21p Bet1p
   KLMA 70199 OG M1 M8 GNG G4 GOG G2 mature COPI G1 [cytoplasm] => KLMA_70199_mature [endoplasmic reticulum]

12954. KLMA_70199_OG_M1_M8_GNG_G4_GOG_G2_mature_GLER3_final demand
   KLMA_70199_mature [endoplasmic reticulum] => KLMA_70199_folding [endoplasmic reticulum membrane]

12955. r_0890_fwd_complex_formation
   KLMA_70199_folding [endoplasmic reticulum membrane] => r 0890 fwd complex [cytoplasm]

12956. r_0890_rvs_complex_formation
   KLMA_70199_folding [endoplasmic reticulum membrane] => r 0890 rvs complex [cytoplasm]

12957. r_0891_fwd_complex_formation
   KLMA_70199_folding [endoplasmic reticulum membrane] => r 0891 fwd complex [cytoplasm]

12958. r_0891_rvs_complex_formation
   KLMA_70199_folding [endoplasmic reticulum membrane] => r 0891 rvs complex [cytoplasm]

12959. KLMA_70202 Signal peptidase
   H2O [cytoplasm] + KLMA 70202 translocate 3 [cytoplasm] => KLMA_70202 [endoplasmic reticulum] + KLMA_70202_sp [endoplasmic reticulum]

12960. KLMA_70202_ERNG_NG_OSTC_complex ER N-glycosylation
   Glucose(3)Mannose(9)GlucoseNAc(2)-PP-dolichol [endoplasmic reticulum] + KLMA_70202 [endoplasmic reticulum] => dolichyl phosphate[endoplasmic reticulum] + KLMA_70202_G3M9 [endoplasmic reticulum]

12961. KLMA_70202_export sp to cytosol
   KLMA_70202_sp [endoplasmic reticulum] => KLMA 70202 sp [cytoplasm]

12962. KLMA_70202_M9_Survaliancecplx formation of misfoled protein_Yos9p_Hrd1p_Hrd3p
   8 Ubiquitin for Transfer [cytoplasm] + KLMA_70202_M9_misf_G5 [endoplasmic reticulum] => 8 Ubiquitin [cytoplasm] + KLMA 70202 M9 misf G6 [cytoplasm]

12963. KLMA 70202 M9 ERAD sec Dsk2p Rad23p Png1p Uba1p complex
   KLMA 70202 M9 misf G6 [cytoplasm] => 2 N-acetyl-alpha-D-glucosamine 1-phosphate [cytoplasm] + 7 D-mannose [endoplasmic reticulum] + KLMA 70202 misfolding [cytoplasm]

12964. KLMA 70202 M8 GNG G4 mature LDSV Arf1p Sec3p Sec5p Sec6p Sec8p Sec10p Sec15p Exo70p Exo84p Sec4p Chc1p Clc1p
   H2O [cytoplasm] + GTP [cytoplasm] + KLMA 70202 M8 GNG G4 mature[Golgi] [Golgi] => H+ [cytoplasm] + phosphate [cytoplasm] + GDP [cytoplasm] + KLMA_70202_folding [cell envelope]

12965. r_1223_18_complex_formation
   KLMA_70202_folding [cell envelope] => r 1223 18 complex [cytoplasm]

12966. r_1225_18_complex_formation
   KLMA_70202_folding [cell envelope] => r 1225 18 complex [cytoplasm]

12967. r_1227_17_complex_formation
   KLMA_70202_folding [cell envelope] => r 1227 17 complex [cytoplasm]

12968. r_1229_17_complex_formation
   KLMA_70202_folding [cell envelope] => r 1229 17 complex [cytoplasm]

12969. r_1231_17_complex_formation
   KLMA_70202_folding [cell envelope] => r 1231 17 complex [cytoplasm]

12970. r_1280_17_complex_formation
   KLMA_70202_folding [cell envelope] => r 1280 17 complex [cytoplasm]

12971. r_1287_17_complex_formation
   KLMA_70202_folding [cell envelope] => r 1287 17 complex [cytoplasm]

12972. r_1290_17_complex_formation
   KLMA_70202_folding [cell envelope] => r 1290 17 complex [cytoplasm]

12973. r_1300_16_complex_formation
   KLMA_70202_folding [cell envelope] => r 1300 16 complex [cytoplasm]

12974. r_1302_17_complex_formation
   KLMA_70202_folding [cell envelope] => r 1302 17 complex [cytoplasm]

12975. KLMA_70214_Post_translation_PSTA_sec_BIP_NEFS_complex
   14 ATP [cytoplasm] + 14 H2O [cytoplasm] + KLMA 70214 translocate 3 [cytoplasm] => 14 H+ [cytoplasm] + 14 ADP [cytoplasm] + 14 phosphate [cytoplasm] + KLMA_70214 [endoplasmic reticulum]

12976. KLMA_70214_Survaliancecplx formation of misfoled protein_Yos9p_Hrd1p_Hrd3p
   8 Ubiquitin for Transfer [cytoplasm] + KLMA_70214_misf_G5 [endoplasmic reticulum] => 8 Ubiquitin [cytoplasm] + KLMA 70214 misf G6 [cytoplasm]

12977. KLMA 70214 mature LDSV Arf1p Sec3p Sec5p Sec6p Sec8p Sec10p Sec15p Exo70p Exo84p Sec4p Chc1p Clc1p
   H2O [cytoplasm] + GTP [cytoplasm] + KLMA 70214 mature[Golgi] [Golgi] => H+ [cytoplasm] + phosphate [cytoplasm] + GDP [cytoplasm] + KLMA_70214_folding [cell envelope]

12978. r_1318_2_complex_formation
   KLMA_70214_folding [cell envelope] => r 1318 2 complex [cytoplasm]

12979. r_1319_2_fwd_complex_formation
   KLMA_70214_folding [cell envelope] => r 1319 2 fwd complex [cytoplasm]

12980. r_1319_2_rvs_complex_formation
   KLMA_70214_folding [cell envelope] => r 1319 2 rvs complex [cytoplasm]

12981. r_1322_2_complex_formation
   KLMA_70214_folding [cell envelope] => r 1322 2 complex [cytoplasm]

12982. r_1327_2_complex_formation
   KLMA_70214_folding [cell envelope] => r 1327 2 complex [cytoplasm]

12983. r_1330_2_complex_formation
   KLMA_70214_folding [cell envelope] => r 1330 2 complex [cytoplasm]

12984. r_1332_2_complex_formation
   KLMA_70214_folding [cell envelope] => r 1332 2 complex [cytoplasm]

12985. r_1340_2_complex_formation
   KLMA_70214_folding [cell envelope] => r 1340 2 complex [cytoplasm]

12986. r_1342_2_complex_formation
   KLMA_70214_folding [cell envelope] => r 1342 2 complex [cytoplasm]

12987. r_1345_2_complex_formation
   KLMA_70214_folding [cell envelope] => r 1345 2 complex [cytoplasm]

12988. r_1354_2_complex_formation
   KLMA_70214_folding [cell envelope] => r 1354 2 complex [cytoplasm]

12989. r_1356_2_complex_formation
   KLMA_70214_folding [cell envelope] => r 1356 2 complex [cytoplasm]

12990. r_1357_2_complex_formation
   KLMA_70214_folding [cell envelope] => r 1357 2 complex [cytoplasm]

12991. r_1359_2_complex_formation
   KLMA_70214_folding [cell envelope] => r 1359 2 complex [cytoplasm]

12992. r_1361_2_complex_formation
   KLMA_70214_folding [cell envelope] => r 1361 2 complex [cytoplasm]

12993. r_1362_2_complex_formation
   KLMA_70214_folding [cell envelope] => r 1362 2 complex [cytoplasm]

12994. r_1363_2_complex_formation
   KLMA_70214_folding [cell envelope] => r 1363 2 complex [cytoplasm]

12995. r_1364_2_complex_formation
   KLMA_70214_folding [cell envelope] => r 1364 2 complex [cytoplasm]

12996. r_1365_2_complex_formation
   KLMA_70214_folding [cell envelope] => r 1365 2 complex [cytoplasm]

12997. r_1367_2_complex_formation
   KLMA_70214_folding [cell envelope] => r 1367 2 complex [cytoplasm]

12998. r_1368_2_complex_formation
   KLMA_70214_folding [cell envelope] => r 1368 2 complex [cytoplasm]

12999. r_1369_2_complex_formation
   KLMA_70214_folding [cell envelope] => r 1369 2 complex [cytoplasm]

13000. r_1370_2_complex_formation
   KLMA_70214_folding [cell envelope] => r 1370 2 complex [cytoplasm]

13001. r_1371_2_complex_formation
   KLMA_70214_folding [cell envelope] => r 1371 2 complex [cytoplasm]

13002. r_1373_2_complex_formation
   KLMA_70214_folding [cell envelope] => r 1373 2 complex [cytoplasm]

13003. r_1374_2_complex_formation
   KLMA_70214_folding [cell envelope] => r 1374 2 complex [cytoplasm]

13004. r_1375_2_complex_formation
   KLMA_70214_folding [cell envelope] => r 1375 2 complex [cytoplasm]

13005. r_1376_2_complex_formation
   KLMA_70214_folding [cell envelope] => r 1376 2 complex [cytoplasm]

13006. r_1377_2_complex_formation
   KLMA_70214_folding [cell envelope] => r 1377 2 complex [cytoplasm]

13007. r_1378_2_complex_formation
   KLMA_70214_folding [cell envelope] => r 1378 2 complex [cytoplasm]

13008. r_1379_2_complex_formation
   KLMA_70214_folding [cell envelope] => r 1379 2 complex [cytoplasm]

13009. r_1401_2_complex_formation
   KLMA_70214_folding [cell envelope] => r 1401 2 complex [cytoplasm]

13010. r_1402_2_complex_formation
   KLMA_70214_folding [cell envelope] => r 1402 2 complex [cytoplasm]

13011. r_1403_2_complex_formation
   KLMA_70214_folding [cell envelope] => r 1403 2 complex [cytoplasm]

13012. r_1559_2_complex_formation
   KLMA_70214_folding [cell envelope] => r 1559 2 complex [cytoplasm]

13013. r_1560_2_complex_formation
   KLMA_70214_folding [cell envelope] => r 1560 2 complex [cytoplasm]

13014. KLMA_70216 Signal peptidase
   H2O [cytoplasm] + KLMA 70216 translocate 3 [cytoplasm] => KLMA_70216 [endoplasmic reticulum] + KLMA_70216_sp [endoplasmic reticulum]

13015. KLMA_70216_OG_EROG_Pmt2p_Pmt5p_Pmt1p_Pmt6p_Pmt4p_Pmt3p_complex ER O-glycosylation
   dolichyl D-mannosyl phosphate [endoplasmic reticulum] + KLMA_70216 [endoplasmic reticulum] => dolichyl phosphate[endoplasmic reticulum] + KLMA_70216_OG_M1 [endoplasmic reticulum]

13016. KLMA_70216_export sp to cytosol
   KLMA_70216_sp [endoplasmic reticulum] => KLMA 70216 sp [cytoplasm]

13017. KLMA_70216_OG_M1_Survaliancecplx formation of misfoled protein_Yos9p_Hrd1p_Hrd3p
   8 Ubiquitin for Transfer [cytoplasm] + KLMA_70216_OG_M1_misf_G5 [endoplasmic reticulum] => 8 Ubiquitin [cytoplasm] + KLMA 70216 OG M1 misf G6 [cytoplasm]

13018. KLMA 70216 OG M1 ERAD sec Dsk2p Rad23p Png1p Uba1p complex
   KLMA 70216 OG M1 misf G6 [cytoplasm] => D-mannose [endoplasmic reticulum] + KLMA 70216 misfolding [cytoplasm]

13019. KLMA 70216 OG M1 GOG G2 mature LDSV Arf1p Sec3p Sec5p Sec6p Sec8p Sec10p Sec15p Exo70p Exo84p Sec4p Chc1p Clc1p
   H2O [cytoplasm] + GTP [cytoplasm] + KLMA 70216 OG M1 GOG G2 mature[Golgi] [Golgi] => H+ [cytoplasm] + phosphate [cytoplasm] + GDP [cytoplasm] + KLMA_70216_folding [cell envelope]

13020. r_0177_7_complex_formation
   KLMA_70216_folding [cell envelope] => r 0177 7 complex [cytoplasm]

13021. KLMA_70218_Post_translation_PSTB_sec_Get1_Get2_complex
   KLMA 70218 translocate 2 [cytoplasm] => KLMA_70218 [endoplasmic reticulum]

13022. KLMA_70218_GPI_G6_Survaliancecplx formation of misfoled protein_Yos9p_Hrd1p_Hrd3p
   8 Ubiquitin for Transfer [cytoplasm] + KLMA_70218_GPI_G6_misf_G5 [endoplasmic reticulum] => 8 Ubiquitin [cytoplasm] + KLMA 70218 GPI G6 misf G6 [cytoplasm]

13023. KLMA 70218 GPI G6 mature LDSV Arf1p Sec3p Sec5p Sec6p Sec8p Sec10p Sec15p Exo70p Exo84p Sec4p Chc1p Clc1p
   H2O [cytoplasm] + GTP [cytoplasm] + KLMA 70218 GPI G6 mature[Golgi] [Golgi] => H+ [cytoplasm] + phosphate [cytoplasm] + GDP [cytoplasm] + KLMA_70218_folding [cell envelope]

13024. r_1567_4_complex_formation
   KLMA_70218_folding [cell envelope] => r 1567 4 complex [cytoplasm]

13025. r_1627_4_complex_formation
   KLMA_70218_folding [cell envelope] => r 1627 4 complex [cytoplasm]

13026. r_1645_4_complex_formation
   KLMA_70218_folding [cell envelope] => r 1645 4 complex [cytoplasm]

13027. r_1652_4_complex_formation
   KLMA_70218_folding [cell envelope] => r 1652 4 complex [cytoplasm]

13028. r_1656_4_complex_formation
   KLMA_70218_folding [cell envelope] => r 1656 4 complex [cytoplasm]

13029. r_1680_4_complex_formation
   KLMA_70218_folding [cell envelope] => r 1680 4 complex [cytoplasm]

13030. KLMA_70223 Signal peptidase
   H2O [cytoplasm] + KLMA 70223 translocate 3 [cytoplasm] => KLMA_70223 [endoplasmic reticulum] + KLMA_70223_sp [endoplasmic reticulum]

13031. KLMA_70223_ERNG_NG_OSTC_complex ER N-glycosylation
   2 Glucose(3)Mannose(9)GlucoseNAc(2)-PP-dolichol [endoplasmic reticulum] + KLMA_70223 [endoplasmic reticulum] => 2 dolichyl phosphate[endoplasmic reticulum] + KLMA_70223_G3M9 [endoplasmic reticulum]

13032. KLMA_70223_export sp to cytosol
   KLMA_70223_sp [endoplasmic reticulum] => KLMA 70223 sp [cytoplasm]

13033. KLMA 70223 M9 ERADM sec Sbh1p Sss1p Ssh1p Cdc48p Ubx2p Ufd1p Npl4p complex
   8 Ubiquitin for Transfer [cytoplasm] + KLMA_70223_M9_misf_G5 [endoplasmic reticulum] => 8 Ubiquitin [cytoplasm] + KLMA 70223 M9 misf G6 [cytoplasm]

13034. KLMA 70223 M9 ERAD sec Dsk2p Rad23p Png1p Uba1p complex
   KLMA 70223 M9 misf G6 [cytoplasm] => 4 N-acetyl-alpha-D-glucosamine 1-phosphate [cytoplasm] + 14 D-mannose [endoplasmic reticulum] + KLMA 70223 misfolding [cytoplasm]

13035. KLMA 70223 M8 GNG G4 mature GLER COPI formation Arf1p Gea1p Gea2p Rer1p Erd2p Cop1p Sec26p Sec27p Sec21p Ret2p Sec28p Ret3p
   2 H2O [cytoplasm] + 2 GTP [cytoplasm] + KLMA 70223 M8 GNG G4 mature[Golgi] [Golgi] => 2 H+ [cytoplasm] + 2 phosphate [cytoplasm] + 2 GDP [cytoplasm] + KLMA 70223 M8 GNG G4 mature COPI G1 [cytoplasm]

13036. KLMA 70223 M8 GNG G4 mature GLER COPI uncoating and fission Rer1p Ret2p Cop1p Sec27p Sec21p Bet1p
   KLMA 70223 M8 GNG G4 mature COPI G1 [cytoplasm] => KLMA_70223_mature [endoplasmic reticulum]

13037. KLMA_70251 Signal peptidase
   H2O [cytoplasm] + KLMA 70251 translocate 3 [cytoplasm] => KLMA_70251 [endoplasmic reticulum] + KLMA_70251_sp [endoplasmic reticulum]

13038. KLMA_70251_OG_EROG_Pmt2p_Pmt5p_Pmt1p_Pmt6p_Pmt4p_Pmt3p_complex ER O-glycosylation
   dolichyl D-mannosyl phosphate [endoplasmic reticulum] + KLMA_70251 [endoplasmic reticulum] => dolichyl phosphate[endoplasmic reticulum] + KLMA_70251_OG_M1 [endoplasmic reticulum]

13039. KLMA_70251_export sp to cytosol
   KLMA_70251_sp [endoplasmic reticulum] => KLMA 70251 sp [cytoplasm]

13040. KLMA 70251 OG M1 ERADM sec Sbh1p Sss1p Ssh1p Cdc48p Ubx2p Ufd1p Npl4p complex
   8 Ubiquitin for Transfer [cytoplasm] + KLMA_70251_OG_M1_misf_G5 [endoplasmic reticulum] => 8 Ubiquitin [cytoplasm] + KLMA 70251 OG M1 misf G6 [cytoplasm]

13041. KLMA 70251 OG M1 ERAD sec Dsk2p Rad23p Png1p Uba1p complex
   KLMA 70251 OG M1 misf G6 [cytoplasm] => D-mannose [endoplasmic reticulum] + KLMA 70251 misfolding [cytoplasm]

13042. KLMA 70251 OG M1 GOG G2 mature GLER COPI formation Arf1p Gea1p Gea2p Rer1p Erd2p Cop1p Sec26p Sec27p Sec21p Ret2p Sec28p Ret3p
   2 H2O [cytoplasm] + 2 GTP [cytoplasm] + KLMA 70251 OG M1 GOG G2 mature[Golgi] [Golgi] => 2 H+ [cytoplasm] + 2 phosphate [cytoplasm] + 2 GDP [cytoplasm] + KLMA 70251 OG M1 GOG G2 mature COPI G1 [cytoplasm]

13043. KLMA 70251 OG M1 GOG G2 mature GLER COPI uncoating and fission Rer1p Ret2p Cop1p Sec27p Sec21p Bet1p
   KLMA 70251 OG M1 GOG G2 mature COPI G1 [cytoplasm] => KLMA_70251_mature [endoplasmic reticulum]

13044. Importing KLMA_70261 into mm
   KLMA 70261 peptide [cytoplasm] => KLMA_70261_peptide [mitochondrial membrane]

13045. export KLMA_70261 subunit from mm
   KLMA_70261_subunit [mitochondrial membrane] => KLMA 70261 subunit [cytoplasm]

13046. KLMA_70262 Signal peptidase
   H2O [cytoplasm] + KLMA 70262 translocate 3 [cytoplasm] => KLMA_70262 [endoplasmic reticulum] + KLMA_70262_sp [endoplasmic reticulum]

13047. KLMA_70262_ERNG_NG_OSTC_complex ER N-glycosylation
   3 Glucose(3)Mannose(9)GlucoseNAc(2)-PP-dolichol [endoplasmic reticulum] + KLMA_70262 [endoplasmic reticulum] => 3 dolichyl phosphate[endoplasmic reticulum] + KLMA_70262_G3M9 [endoplasmic reticulum]

13048. KLMA_70262_export sp to cytosol
   KLMA_70262_sp [endoplasmic reticulum] => KLMA 70262 sp [cytoplasm]

13049. KLMA 70262 M9 ERADM sec Sbh1p Sss1p Ssh1p Cdc48p Ubx2p Ufd1p Npl4p complex
   8 Ubiquitin for Transfer [cytoplasm] + KLMA_70262_M9_misf_G5 [endoplasmic reticulum] => 8 Ubiquitin [cytoplasm] + KLMA 70262 M9 misf G6 [cytoplasm]

13050. KLMA 70262 M9 ERAD sec Dsk2p Rad23p Png1p Uba1p complex
   KLMA 70262 M9 misf G6 [cytoplasm] => 6 N-acetyl-alpha-D-glucosamine 1-phosphate [cytoplasm] + 21 D-mannose [endoplasmic reticulum] + KLMA 70262 misfolding [cytoplasm]

13051. KLMA 70262 M8 GNG G4 mature GLER COPI formation Arf1p Gea1p Gea2p Rer1p Erd2p Cop1p Sec26p Sec27p Sec21p Ret2p Sec28p Ret3p
   2 H2O [cytoplasm] + 2 GTP [cytoplasm] + KLMA 70262 M8 GNG G4 mature[Golgi] [Golgi] => 2 H+ [cytoplasm] + 2 phosphate [cytoplasm] + 2 GDP [cytoplasm] + KLMA 70262 M8 GNG G4 mature COPI G1 [cytoplasm]

13052. KLMA 70262 M8 GNG G4 mature GLER COPI uncoating and fission Rer1p Ret2p Cop1p Sec27p Sec21p Bet1p
   KLMA 70262 M8 GNG G4 mature COPI G1 [cytoplasm] => KLMA_70262_mature [endoplasmic reticulum]

13053. Importing KLMA_70286 into m
   KLMA 70286 peptide [cytoplasm] => KLMA 70286 peptide [mitochondrion]

13054. export KLMA_70286 subunit from m
   KLMA 70286 subunit [mitochondrion] => KLMA 70286 subunit [cytoplasm]

13055. KLMA_70289 Signal peptidase
   H2O [cytoplasm] + KLMA 70289 translocate 3 [cytoplasm] => KLMA_70289 [endoplasmic reticulum] + KLMA_70289_sp [endoplasmic reticulum]

13056. KLMA_70289_ERNG_NG_OSTC_complex ER N-glycosylation
   3 Glucose(3)Mannose(9)GlucoseNAc(2)-PP-dolichol [endoplasmic reticulum] + KLMA_70289 [endoplasmic reticulum] => 3 dolichyl phosphate[endoplasmic reticulum] + KLMA_70289_G3M9 [endoplasmic reticulum]

13057. KLMA_70289_export sp to cytosol
   KLMA_70289_sp [endoplasmic reticulum] => KLMA 70289 sp [cytoplasm]

13058. KLMA_70289_M9_Survaliancecplx formation of misfoled protein_Yos9p_Hrd1p_Hrd3p
   8 Ubiquitin for Transfer [cytoplasm] + KLMA_70289_M9_misf_G5 [endoplasmic reticulum] => 8 Ubiquitin [cytoplasm] + KLMA 70289 M9 misf G6 [cytoplasm]

13059. KLMA 70289 M9 ERAD sec Dsk2p Rad23p Png1p Uba1p complex
   KLMA 70289 M9 misf G6 [cytoplasm] => 6 N-acetyl-alpha-D-glucosamine 1-phosphate [cytoplasm] + 21 D-mannose [endoplasmic reticulum] + KLMA 70289 misfolding [cytoplasm]

13060. KLMA 70289 M8 GNG G4 mature LDSV Arf1p Sec3p Sec5p Sec6p Sec8p Sec10p Sec15p Exo70p Exo84p Sec4p Chc1p Clc1p
   H2O [cytoplasm] + GTP [cytoplasm] + KLMA 70289 M8 GNG G4 mature[Golgi] [Golgi] => H+ [cytoplasm] + phosphate [cytoplasm] + GDP [cytoplasm] + KLMA_70289_folding [cell envelope]

13061. r_1352_2_fwd_complex_formation
   KLMA_70289_folding [cell envelope] => r 1352 2 fwd complex [cytoplasm]

13062. r_1352_2_rvs_complex_formation
   KLMA_70289_folding [cell envelope] => r 1352 2 rvs complex [cytoplasm]

13063. r_1563_7_fwd_complex_formation
   KLMA_70289_folding [cell envelope] => r 1563 7 fwd complex [cytoplasm]

13064. r_1563_7_rvs_complex_formation
   KLMA_70289_folding [cell envelope] => r 1563 7 rvs complex [cytoplasm]

13065. KLMA_70295 Signal peptidase
   H2O [cytoplasm] + KLMA 70295 translocate 3 [cytoplasm] => KLMA_70295 [endoplasmic reticulum] + KLMA_70295_sp [endoplasmic reticulum]

13066. KLMA_70295_ERNG_NG_OSTC_complex ER N-glycosylation
   Glucose(3)Mannose(9)GlucoseNAc(2)-PP-dolichol [endoplasmic reticulum] + KLMA_70295 [endoplasmic reticulum] => dolichyl phosphate[endoplasmic reticulum] + KLMA_70295_G3M9 [endoplasmic reticulum]

13067. KLMA_70295_export sp to cytosol
   KLMA_70295_sp [endoplasmic reticulum] => KLMA 70295 sp [cytoplasm]

13068. KLMA_70295_M9_Survaliancecplx formation of misfoled protein_Yos9p_Hrd1p_Hrd3p
   8 Ubiquitin for Transfer [cytoplasm] + KLMA_70295_M9_misf_G5 [endoplasmic reticulum] => 8 Ubiquitin [cytoplasm] + KLMA 70295 M9 misf G6 [cytoplasm]

13069. KLMA 70295 M9 ERAD sec Dsk2p Rad23p Png1p Uba1p complex
   KLMA 70295 M9 misf G6 [cytoplasm] => 2 N-acetyl-alpha-D-glucosamine 1-phosphate [cytoplasm] + 7 D-mannose [endoplasmic reticulum] + KLMA 70295 misfolding [cytoplasm]

13070. KLMA 70295 M8 GNG G4 mature LDSV Arf1p Sec3p Sec5p Sec6p Sec8p Sec10p Sec15p Exo70p Exo84p Sec4p Chc1p Clc1p
   H2O [cytoplasm] + GTP [cytoplasm] + KLMA 70295 M8 GNG G4 mature[Golgi] [Golgi] => H+ [cytoplasm] + phosphate [cytoplasm] + GDP [cytoplasm] + KLMA_70295_folding [cell envelope]

13071. r_1223_5_complex_formation
   KLMA_70295_folding [cell envelope] => r 1223 5 complex [cytoplasm]

13072. r_1225_5_complex_formation
   KLMA_70295_folding [cell envelope] => r 1225 5 complex [cytoplasm]

13073. r_1227_5_complex_formation
   KLMA_70295_folding [cell envelope] => r 1227 5 complex [cytoplasm]

13074. r_1229_5_complex_formation
   KLMA_70295_folding [cell envelope] => r 1229 5 complex [cytoplasm]

13075. r_1231_5_complex_formation
   KLMA_70295_folding [cell envelope] => r 1231 5 complex [cytoplasm]

13076. r_1280_5_complex_formation
   KLMA_70295_folding [cell envelope] => r 1280 5 complex [cytoplasm]

13077. r_1287_5_complex_formation
   KLMA_70295_folding [cell envelope] => r 1287 5 complex [cytoplasm]

13078. r_1290_5_complex_formation
   KLMA_70295_folding [cell envelope] => r 1290 5 complex [cytoplasm]

13079. r_1300_4_complex_formation
   KLMA_70295_folding [cell envelope] => r 1300 4 complex [cytoplasm]

13080. r_1302_5_complex_formation
   KLMA_70295_folding [cell envelope] => r 1302 5 complex [cytoplasm]

13081. KLMA_70301_Post_translation_PSTA_sec_BIP_NEFS_complex
   9 ATP [cytoplasm] + 9 H2O [cytoplasm] + KLMA 70301 translocate 3 [cytoplasm] => 9 H+ [cytoplasm] + 9 ADP [cytoplasm] + 9 phosphate [cytoplasm] + KLMA_70301 [endoplasmic reticulum]

13082. KLMA_70301_Survaliancecplx formation of misfoled protein_Yos9p_Hrd1p_Hrd3p
   8 Ubiquitin for Transfer [cytoplasm] + KLMA_70301_misf_G5 [endoplasmic reticulum] => 8 Ubiquitin [cytoplasm] + KLMA 70301 misf G6 [cytoplasm]

Subsystem: Transport